ArabidopsisCoreModel (emilpaulitz/PCM): Purine metabolism,Nucleotide metabolism,
Organism: Arabidopsis thaliana
4 reactions and 4 genes.

reaction | equation | compartment | EC | gene rule | PMID
ATP:IDP phosphotransferase | H+ + Adenosine triphosphate + IDP ⇌ Adenosine diphosphate + ITP | chloroplast | 2.7.4.6 | NDPK3 [At4g11010] or AT4G23895 [At4g23895] or AT4G23900 [At4g23900] or NDPK2 [At5g63310] | -
GTP phosphohydrolase | H2O + Guanosine triphosphate → H+ + Orthophosphate + Guanosine diphosphate | chloroplast | 3.6.1.5, 3.6.5.1, 3.6.5.2, 3.6.5.3 | - | -
xanthosine-5'-phosphate:ammonia ligase (AMP-forming) | Adenosine triphosphate + Ammonia + Xanthosine 5'-phosphate → 2 H+ + Adenosine 5-phosphate + Diphosphate, Pyrophosphate + GMP | chloroplast | 6.3.5.2 | - | -
adenosine 5'-monophosphate phosphohydrolase | H2O + Adenosine 5-phosphate → Orthophosphate + Adenosine | chloroplast | 3.1.3.5 | - | -

Genes: NDPK3, AT4G23895, AT4G23900, NDPK2